Galactose metabolism in Fournierella massiliensis AM2
Subsystem of EMBL GEMs Fournierella massiliensis AM2, a genome-scale metabolic model of Fournierella massiliensis AM2. It holds 3 reactions and 1 gene.
The model file names no subsystems; reactions are grouped by the subsystem or pathway that their identifiers have in BiGG, VMH, KEGG or MetaCyc, so a group may be only a fragment of its pathway.

1. Galactose 1 phosphate uridylyltransferase (GALT), EC 2.7.7.64
   Alpha-D-Galactose 1-phosphate + H+ + UTP ⇌ Diphosphate + UDPgalactose  (cytosol)
   Genes: WP_058963876.1

2. Beta-glucuronidase (tryptophanyl) (GLCAASE3)
   H2O + Tryptophanyl-beta-D-glucuronide → D-Glucuronate + H+ + L-Tryptophan  (cytosol)

3. Glucuronosyltransferase (tryptophanyl) (GLCURT)
   L-Tryptophan + UDP-D-glucuronate ⇌ UDP + Tryptophanyl-beta-D-glucuronide  (cytosol)